Pathway: Xylene degradation - Halomonas sp. A020
KEGG pathway haaz00622
Organism: Halomonas sp. A020 (Prokaryotes > Bacteria > other Gammaproteobacteria > Halomonas)
Genes are placed on KEGG's reference pathway by orthology. The organism may not use every step.
Class: Metabolism > Xenobiotics biodegradation and metabolism

[Benzoate degradation, benzoate => catechol / methylbenzoate => methylcatechol (module M00551, complete in this genome)]
Step 1: Benzoate => (1R,6S)-1,6-Dihydroxycyclohexa-2,4-diene-1-carboxylate. Benzoate + NADH + H+ + Oxygen <=> (1R,6S)-1,6-Dihydroxycyclohexa-2,4-diene-1-carboxylate + NAD+ (R05621, EC 1.14.12.10). Catalysed by benzoate/toluate 1,2-dioxygenase subunit alpha: HaloA020_08440, HaloA020_08500; benzoate/toluate 1,2-dioxygenase subunit beta: HaloA020_08430, HaloA020_08490; benzoate/toluate 1,2-dioxygenase reductase component: HaloA020_08480.
Step 2: (1R,6S)-1,6-Dihydroxycyclohexa-2,4-diene-1-carboxylate => Catechol. (1R,6S)-1,6-Dihydroxycyclohexa-2,4-diene-1-carboxylate + NAD+ <=> Catechol + NADH + CO2 + H+ (R00813, EC 1.3.1.25). Catalysed by dihydroxycyclohexadiene carboxylate dehydrogenase: HaloA020_08470.
Step 3: New starting compound: Toluate => cis-1,2-Dihydroxy-4-methylcyclohexa-3,5-diene-1-carboxylate. Toluate + Oxygen + NADH + H+ <=> cis-1,2-Dihydroxy-4-methylcyclohexa-3,5-diene-1-carboxylate + NAD+ (R05290, EC 1.14.12.-). Catalysed by benzoate/toluate 1,2-dioxygenase subunit alpha: HaloA020_08440, HaloA020_08500; benzoate/toluate 1,2-dioxygenase subunit beta: HaloA020_08430, HaloA020_08490; benzoate/toluate 1,2-dioxygenase reductase component: HaloA020_08480.
Step 4: cis-1,2-Dihydroxy-4-methylcyclohexa-3,5-diene-1-carboxylate => 4-Methylcatechol. cis-1,2-Dihydroxy-4-methylcyclohexa-3,5-diene-1-carboxylate + NAD+ <=> 4-Methylcatechol + CO2 + NADH + H+ (R05292, EC 1.3.1.67). Catalysed by dihydroxycyclohexadiene carboxylate dehydrogenase: HaloA020_08470.
Step 5: New starting compound: o-Toluate => 1,2-Dihydroxy-6-methylcyclohexa-3,5-dienecarboxylate. o-Toluate + Oxygen + NADH + H+ <=> 1,2-Dihydroxy-6-methylcyclohexa-3,5-dienecarboxylate + NAD+ (R05428, EC 1.14.12.-). Catalysed by benzoate/toluate 1,2-dioxygenase subunit alpha: HaloA020_08440, HaloA020_08500; benzoate/toluate 1,2-dioxygenase subunit beta: HaloA020_08430, HaloA020_08490; benzoate/toluate 1,2-dioxygenase reductase component: HaloA020_08480.
Step 6: 1,2-Dihydroxy-6-methylcyclohexa-3,5-dienecarboxylate => 2,3-Dihydroxytoluene. 1,2-Dihydroxy-6-methylcyclohexa-3,5-dienecarboxylate + NAD+ <=> 2,3-Dihydroxytoluene + NADH + CO2 + H+ (R05314, EC 1.3.1.68). Catalysed by dihydroxycyclohexadiene carboxylate dehydrogenase: HaloA020_08470.
Step 7: New starting compound: m-Methylbenzoate => 1,6-Dihydroxy-5-methylcyclohexa-2,4-dienecarboxylate. m-Methylbenzoate + NADH + Oxygen + H+ <=> 1,6-Dihydroxy-5-methylcyclohexa-2,4-dienecarboxylate + NAD+ (R05665, EC 1.14.12.-). Catalysed by benzoate/toluate 1,2-dioxygenase subunit alpha: HaloA020_08440, HaloA020_08500; benzoate/toluate 1,2-dioxygenase subunit beta: HaloA020_08430, HaloA020_08490; benzoate/toluate 1,2-dioxygenase reductase component: HaloA020_08480.
Step 8: 1,6-Dihydroxy-5-methylcyclohexa-2,4-dienecarboxylate => 2,3-Dihydroxytoluene. 1,6-Dihydroxy-5-methylcyclohexa-2,4-dienecarboxylate + NAD+ <=> 2,3-Dihydroxytoluene + CO2 + NADH + H+ (R05309, EC 1.3.1.-). Catalysed by dihydroxycyclohexadiene carboxylate dehydrogenase: HaloA020_08470.

[Further reactions]
* Toluate => cis-1,2-Dihydroxy-4-methylcyclohexa-3,5-diene-1-carboxylate. Toluate + Oxygen + NADPH + H+ <=> cis-1,2-Dihydroxy-4-methylcyclohexa-3,5-diene-1-carboxylate + NADP+ (R05291, EC 1.14.12.-). Catalysed by benzoate/toluate 1,2-dioxygenase subunit alpha: HaloA020_08440, HaloA020_08500; benzoate/toluate 1,2-dioxygenase subunit beta: HaloA020_08430, HaloA020_08490; benzoate/toluate 1,2-dioxygenase reductase component: HaloA020_08480.
* cis-1,2-Dihydroxy-4-methylcyclohexa-3,5-diene-1-carboxylate => 4-Methylcatechol. cis-1,2-Dihydroxy-4-methylcyclohexa-3,5-diene-1-carboxylate + NADP+ <=> 4-Methylcatechol + CO2 + NADPH + H+ (R05293, EC 1.3.1.67). Catalysed by dihydroxycyclohexadiene carboxylate dehydrogenase: HaloA020_08470.

[Modules complete in this genome]
* Benzoate degradation, benzoate => catechol / methylbenzoate => methylcatechol (M00551)
